TCA cycle in Alistipes ihumii AP11
Subsystem of EMBL GEMs Alistipes ihumii AP11, a genome-scale metabolic model of Alistipes ihumii AP11. It holds 4 reactions and 5 genes.
The model file names no subsystems; reactions are grouped by the subsystem or pathway that their identifiers have in BiGG, VMH, KEGG or MetaCyc, so a group may be only a fragment of its pathway.

1. 2-oxoglutarate synthase (rev), EC 1.2.7.3
   2-Oxoglutarate + CoA + H+ + Oxidized ferredoxin → CO2 + Succinyl-CoA + Reduced ferredoxin  (cytosol)

2. Pyruvate carboxylase, EC 6.4.1.1
   ATP + Bicarbonate + Pyruvate → ADP + H+ + Oxaloacetate + Phosphate  (cytosol)
   Genes: NQ491_RS00835 [WP_019245258_1] or NQ491_RS07480 [WP_019246809_1] or accC [WP_019246810_1] or (accC [WP_019246810_1] and NQ491_RS00885 [WP_026089550_1])

3. Pyruvate dehydrogenase (dihydrolipoamide dehydrogenase) reversible, EC 1.8.1.4
   NAD+ + Dihydrolipoamide → H+ + NADH + Lipoamide  (cytosol)
   Genes: lpdA [WP_019244843_1]

4. Oxoglutarate dehydrogenase (lipoamide), EC 1.2.4.2
   2-Oxoglutarate + H+ + Lipoamide ⇌ CO2 + S Succinyldihydrolipoamide  (cytosol)

Genes: NQ491_RS00835, NQ491_RS07480, accC, NQ491_RS00885, lpdA